EMBL GEMs Clostridium saccharoperbutylacetonicum N1 4 HMT: Membrane Metabolism
Organism: Clostridium saccharoperbutylacetonicum N1 4 HMT
10 reactions and 4 genes.
The model file names no subsystems; reactions are grouped by the subsystem or pathway that their identifiers have in BiGG, VMH, KEGG or MetaCyc, so a group may be only a fragment of its pathway.

reaction | equation | compartment | EC | gene rule | PMID
FASm220 | 3 H+ + (S)-Methylmalonyl-CoA + 2 NADPH + Arachidic acid -> CO2 + CoA + H2O + 2 NADP+ + Methyl behenic acid | cytosol | - | WP_015390517.1 | -
FASm240 | 3 H+ + (S)-Methylmalonyl-CoA + 2 NADPH + Methyl behenic acid -> CO2 + CoA + H2O + 2 NADP+ + Dimethyl lignoceric acid | cytosol | - | WP_015390517.1 | -
FASm260 | 3 H+ + (S)-Methylmalonyl-CoA + 2 NADPH + Dimethyl lignoceric acid -> CO2 + CoA + H2O + 2 NADP+ + Tri-methyl hexacosanoate | cytosol | - | WP_015390517.1 | -
FASm280 | 3 H+ + (S)-Methylmalonyl-CoA + 2 NADPH + Tri-methyl hexacosanoate -> CO2 + CoA + H2O + 2 NADP+ + Tetra-methyl octacosanoate | cytosol | - | WP_015390517.1 | -
PDIMAS | 2 H+ + 2 Tetra-methyl octacosanoate + Phthiocerol A -> 2 H2O + Phthiocerol dimycocerosate A (Mtb) | cytosol | - | WP_015395554.1 | -
ARACHTA | Acyl carrier protein + Arachidyl coenzyme A <-> CoA + Eicosanoyl-ACP (n-C20:0) | cytosol | - | - | -
PREPTHS | 14 H+ + 2 Malonyl-CoA + 2 (S)-Methylmalonyl-CoA + 10 NADPH + Eicosanoyl-ACP (n-C20:0) -> 2 CO2 + 4 CoA + 5 H2O + 10 NADP+ + Phthiocerol precursor bound ACP | cytosol | - | WP_015390517.1 and WP_015390531.1 and WP_015393016.1 | -
PREPHACPH | H2O + Phthiocerol precursor bound ACP -> Acyl carrier protein + H+ + Phthiocerol precursor | cytosol | - | - | -
PHTHDLS | H+ + Phthiocerol precursor -> CO2 + Phthiodolone | cytosol | - | - | -
PHTHS | S-Adenosyl-L-methionine + NADPH + Phthiodolone -> S-Adenosyl-L-homocysteine + NADP+ + Phthiocerol A | cytosol | - | - | -